Benzoate degradation in Agathobacter rectalis M104/1
Subsystem of 657317.3 (emmamglass/Bacterial_Pathogens_GENRE_Database), a genome-scale metabolic model of Agathobacter rectalis M104/1. It holds 3 reactions and 3 genes.
The model file names no subsystems; reactions are grouped by the subsystem or pathway that their identifiers have in BiGG, VMH, KEGG or MetaCyc, so a group may be only a fragment of its pathway.
The model names genes by KEGG entries, such as era:ERE_22570. These are probably homologs, not this organism's own genes.

1. (S)-3-Hydroxybutanoyl-CoA:NADP+ oxidoreductase (rxn34632_c), EC 1.1.1.157
   NADPH + H+ + Acetoacetyl-CoA ⇌ (S)-3-Hydroxybutyryl-CoA + NADP  (cytosol)
   Genes: era:ERE_22570

2. 3-hydroxypimeloyl-CoA:NAD+ oxidoreductase (rxn03617_c), EC 1.1.1.259
   3-Hydroxypimelyl-CoA + NAD ⇌ 3-Ketopimelyl-CoA + NADH + H+  (cytosol)
   Genes: cagg:HYG79_00850

3. 4-Carboxymuconolactone carboxy-lyase (rxn02483_c), EC 4.1.1.44
   4-Carboxymuconolactone + H+ → 3-oxoadipate-enol-lactone + CO2  (cytosol)
   Genes: ere:EUBREC_1138

Genes: era:ERE_22570, cagg:HYG79_00850, ere:EUBREC_1138